glycolysis I (from glucose 6-phosphate) in an organism or community that the file does not name
Subsystem of miBC2022_Anaerocaecibacter_muris_CLA_AA_M11-draft (thh32/MiMiC2), a genome-scale metabolic model of an organism or community that the file does not name. It holds 42 reactions and 10 genes.

reaction | equation | compartment | EC | gene rule | PMID
rxn00459_c0: 2-phospho-D-glycerate hydro-lyase (phosphoenolpyruvate-forming) | 2-Phospho-D-glycerate <=> H2O + Phosphoenolpyruvate | cytosol | 4.2.1.11 | NODE_5_length_175385_cov_428.275281_133231_134514 | -
rxn00148_c0: ATP:pyruvate 2-O-phosphotransferase | H+ + ADP + Phosphoenolpyruvate => Pyruvate + ATP | cytosol | 2.7.1.40 | NODE_1_length_400106_cov_444.264081_107995_109407 | -
rxn00147_c0: ATP:pyruvate,water phosphotransferase | Pyruvate + H2O + ATP => 3 H+ + Phosphate + AMP + Phosphoenolpyruvate | cytosol | 2.7.9.2 | - | -
rxn00304_c0: GTP:pyruvate 2-O-phosphotransferase | H+ + Phosphoenolpyruvate + GDP => Pyruvate + GTP | cytosol | 2.7.1.40 | NODE_1_length_400106_cov_444.264081_107995_109407 | -
rxn00411_c0: CTP:pyruvate 2-O-phosphotransferase | H+ + Phosphoenolpyruvate + CDP => Pyruvate + CTP | cytosol | 2.7.1.40 | NODE_1_length_400106_cov_444.264081_107995_109407 | -
rxn00554_c0: CTP:D-fructose-6-phosphate 1-phosphotransferase | CTP + D-fructose-6-phosphate => H+ + CDP + D-fructose-1,6-bisphosphate | cytosol | 2.7.1.11 | NODE_4_length_245957_cov_455.858618_98830_97778 or NODE_9_length_69915_cov_456.240528_5557_4601 | -
rxn00549_c0: D-Fructose-1,6-bisphosphate 1-phosphohydrolase | H2O + D-fructose-1,6-bisphosphate => Phosphate + D-fructose-6-phosphate | cytosol | 3.1.3.11 | - | -
rxn00545_c0: ATP:D-fructose-6-phosphate 1-phosphotransferase | ATP + D-fructose-6-phosphate => H+ + ADP + D-fructose-1,6-bisphosphate | cytosol | 2.7.1.11 | NODE_4_length_245957_cov_455.858618_98830_97778 or NODE_9_length_69915_cov_456.240528_5557_4601 | -
rxn00786_c0: D-fructose-1,6-bisphosphate D-glyceraldehyde-3-phosphate-lyase (glycerone-phosphate-forming) | D-fructose-1,6-bisphosphate <=> Glycerone-phosphate + Glyceraldehyde3-phosphate | cytosol | 4.1.2.13, 4.1.2.7 | NODE_9_length_69915_cov_456.240528_3189_4106 | -
rxn00747_c0: D-glyceraldehyde-3-phosphate aldose-ketose-isomerase | Glyceraldehyde3-phosphate <=> Glycerone-phosphate | cytosol | 5.3.1.1 | NODE_7_length_114401_cov_452.492285_63130_63870 | -
rxn01334_c0: Sedoheptulose 1,7-bisphosphate D-glyceraldehyde-3-phosphate-lyase | Sedoheptulose 1,7-bisphosphate <=> Glycerone-phosphate + D-Erythrose4-phosphate | cytosol | 4.1.2.13, 4.1.2.7 | NODE_9_length_69915_cov_456.240528_3189_4106 | -
rxn01870_c0: D-Fructose 1-phosphate D-glyceraldehyde-3-phosphate-lyase | D-fructose-1-phosphate <=> Glycerone-phosphate + D-Glyceraldehyde | cytosol | 4.1.2.13, 4.1.2.7 | NODE_9_length_69915_cov_456.240528_3189_4106 | -
rxn15116_c0: beta-D-fructose-1,6-bisphosphate D-glyceraldehyde-3-phosphate-lyase (glycerone-phosphate-forming) | 1,6-di-O-phosphonato-beta-D-fructofuranose <=> Glycerone-phosphate + Glyceraldehyde3-phosphate | cytosol | 4.1.2.13, 4.1.2.7 | NODE_9_length_69915_cov_456.240528_3189_4106 | -
rxn00781_c0: D-Glyceraldehyde-3-phosphate:NAD+ oxidoreductase(phosphorylating) | Phosphate + NAD + Glyceraldehyde3-phosphate <=> H+ + NADH + 1,3-Bisphospho-D-glycerate | cytosol | 1.2.1.12 | NODE_9_length_69915_cov_456.240528_1200_142 | -
rxn01100_c0: ATP:3-phospho-D-glycerate 1-phosphotransferase | ATP + 3-Phosphoglycerate <=> ADP + 1,3-Bisphospho-D-glycerate | cytosol | 2.7.2.3 | NODE_2_length_399085_cov_448.486211_225025_226326 | -
rxn00556_c0: UTP:D-fructose-6-phosphate 1-phosphotransferase | UTP + D-fructose-6-phosphate => H+ + UDP + D-fructose-1,6-bisphosphate | cytosol | 2.7.1.11 | NODE_4_length_245957_cov_455.858618_98830_97778 or NODE_9_length_69915_cov_456.240528_5557_4601 | -
rxn00557_c0: ITP:D-fructose-6-phosphate 1-phosphotransferase | ITP + D-fructose-6-phosphate => H+ + IDP + D-fructose-1,6-bisphosphate | cytosol | 2.7.1.11 | NODE_4_length_245957_cov_455.858618_98830_97778 or NODE_9_length_69915_cov_456.240528_5557_4601 | -
rxn00517_c0: ITP:pyruvate 2-O-phosphotransferase | H+ + Phosphoenolpyruvate + IDP => Pyruvate + ITP | cytosol | 2.7.1.40 | NODE_1_length_400106_cov_444.264081_107995_109407 | -
rxn01348_c0: ITP:Sedoheptulose 7-phosphate 1-phosphotransferase | ITP + Sedoheptulose7-phosphate => H+ + IDP + Sedoheptulose 1,7-bisphosphate | cytosol | 2.7.1.11 | NODE_4_length_245957_cov_455.858618_98830_97778 or NODE_9_length_69915_cov_456.240528_5557_4601 | -
rxn02317_c0: ITP:D-Tagatose 6-phosphate 1-phosphotransferase | ITP + D-Tagatose 6-phosphate => H+ + IDP + D-Tagatose 1,6-biphosphate | cytosol | 2.7.1.11 | NODE_4_length_245957_cov_455.858618_98830_97778 or NODE_9_length_69915_cov_456.240528_5557_4601 | -
rxn15066_c0: ITP:D-fructose-6-phosphate 1-phosphotransferase | ITP + 6-O-phosphonato-beta-D-fructofuranose => H+ + IDP + 1,6-di-O-phosphonato-beta-D-fructofuranose | cytosol | 2.7.1.11 | NODE_4_length_245957_cov_455.858618_98830_97778 or NODE_9_length_69915_cov_456.240528_5557_4601 | -
rxn15494_c0: beta-D-Fructose 1,6-bisphosphate 1-phosphohydrolase | H2O + 1,6-di-O-phosphonato-beta-D-fructofuranose => Phosphate + 6-O-phosphonato-beta-D-fructofuranose | cytosol | 3.1.3.11 | - | -
rxn15063_c0: CTP:D-fructose-6-phosphate 1-phosphotransferase | CTP + 6-O-phosphonato-beta-D-fructofuranose => H+ + CDP + 1,6-di-O-phosphonato-beta-D-fructofuranose | cytosol | 2.7.1.11 | NODE_4_length_245957_cov_455.858618_98830_97778 or NODE_9_length_69915_cov_456.240528_5557_4601 | -
rxn33589_c0: Fructose-bisphosphatase | H2O + 1,6-di-O-phosphonato-beta-D-fructofuranose => Phosphate + D-fructose-6-phosphate | cytosol | 3.1.3.11 | - | -
rxn00558_c0: D-glucose-6-phosphate aldose-ketose-isomerase | D-glucose-6-phosphate <=> D-fructose-6-phosphate | cytosol | 5.3.1.9 | NODE_1_length_400106_cov_444.264081_397449_398777 | -
rxn02380_c0: beta-D-Glucose 6-phosphate ketol-isomerase | beta-D-Glucose 6-phosphate <=> D-fructose-6-phosphate | cytosol | 5.3.1.9 | NODE_1_length_400106_cov_444.264081_397449_398777 | -
rxn15065_c0: UTP:D-fructose-6-phosphate 1-phosphotransferase | UTP + 6-O-phosphonato-beta-D-fructofuranose => H+ + UDP + 1,6-di-O-phosphonato-beta-D-fructofuranose | cytosol | 2.7.1.11 | NODE_4_length_245957_cov_455.858618_98830_97778 or NODE_9_length_69915_cov_456.240528_5557_4601 | -
rxn15364_c0: alpha-D-Glucose 6-phosphate ketol-isomerase | 6-O-phosphonato-alpha-D-glucopyranose <=> 6-O-phosphonato-beta-D-fructofuranose | cytosol | 5.3.1.9 | NODE_1_length_400106_cov_444.264081_397449_398777 | -
rxn15493_c0: ATP:D-fructose-6-phosphate 1-phosphotransferase | ATP + 6-O-phosphonato-beta-D-fructofuranose => H+ + ADP + 1,6-di-O-phosphonato-beta-D-fructofuranose | cytosol | 2.7.1.11 | NODE_4_length_245957_cov_455.858618_98830_97778 or NODE_9_length_69915_cov_456.240528_5557_4601 | -
rxn01346_c0: CTP:Sedoheptulose 7-phosphate 1-phosphotransferase | CTP + Sedoheptulose7-phosphate => H+ + CDP + Sedoheptulose 1,7-bisphosphate | cytosol | 2.7.1.11 | NODE_4_length_245957_cov_455.858618_98830_97778 or NODE_9_length_69915_cov_456.240528_5557_4601 | -
rxn02315_c0: CTP:D-Tagatose 6-phosphate 1-phosphotransferase | CTP + D-Tagatose 6-phosphate => H+ + CDP + D-Tagatose 1,6-biphosphate | cytosol | 2.7.1.11 | NODE_4_length_245957_cov_455.858618_98830_97778 or NODE_9_length_69915_cov_456.240528_5557_4601 | -
rxn00460_c0: UTP:pyruvate 2-O-phosphotransferase | H+ + UDP + Phosphoenolpyruvate => Pyruvate + UTP | cytosol | 2.7.1.40 | NODE_1_length_400106_cov_444.264081_107995_109407 | -
rxn01347_c0: UTP:Sedoheptulose 7-phosphate 1-phosphotransferase | UTP + Sedoheptulose7-phosphate => H+ + UDP + Sedoheptulose 1,7-bisphosphate | cytosol | 2.7.1.11 | NODE_4_length_245957_cov_455.858618_98830_97778 or NODE_9_length_69915_cov_456.240528_5557_4601 | -
rxn02316_c0: UTP:D-Tagatose 6-phosphate 1-phosphotransferase | UTP + D-Tagatose 6-phosphate => H+ + UDP + D-Tagatose 1,6-biphosphate | cytosol | 2.7.1.11 | NODE_4_length_245957_cov_455.858618_98830_97778 or NODE_9_length_69915_cov_456.240528_5557_4601 | -
rxn00840_c0: dATP:pyruvate 2-O-phosphotransferase | H+ + Phosphoenolpyruvate + dADP => Pyruvate + dATP | cytosol | 2.7.1.40 | NODE_1_length_400106_cov_444.264081_107995_109407 | -
rxn01354_c0: dGTP:pyruvate 2-O-phosphotransferase | H+ + Phosphoenolpyruvate + dGDP => Pyruvate + dGTP | cytosol | 2.7.1.40 | NODE_1_length_400106_cov_444.264081_107995_109407 | -
rxn01667_c0: NTP:pyruvate O2-phosphotransferase | H+ + Phosphoenolpyruvate + NDP => Pyruvate + NTP | cytosol | 2.7.1.40 | NODE_1_length_400106_cov_444.264081_107995_109407 | -
rxn01106_c0: 2-Phospho-D-glycerate 2,3-phosphomutase | 2-Phospho-D-glycerate <=> 3-Phosphoglycerate | cytosol | 5.4.2.12 | NODE_7_length_114401_cov_452.492285_63941_65440 | -
rxn01343_c0: ATP:Sedoheptulose 7-phosphate 1-phosphotransferase | ATP + Sedoheptulose7-phosphate => H+ + ADP + Sedoheptulose 1,7-bisphosphate | cytosol | 2.7.1.11 | NODE_4_length_245957_cov_455.858618_98830_97778 or NODE_9_length_69915_cov_456.240528_5557_4601 | -
rxn01977_c0: alpha-D-Glucose 6-phosphate ketol-isomerase | D-glucose-6-phosphate <=> beta-D-Glucose 6-phosphate | cytosol | 5.3.1.9 | NODE_1_length_400106_cov_444.264081_397449_398777 | -
rxn02314_c0: ATP:D-tagatose-6-phosphate 1-phosphotransferase | ATP + D-Tagatose 6-phosphate => H+ + ADP + D-Tagatose 1,6-biphosphate | cytosol | 2.7.1.11 | NODE_4_length_245957_cov_455.858618_98830_97778 or NODE_9_length_69915_cov_456.240528_5557_4601 | -
rxn02936_c0: 3-Phospho-D-erythronate hydro-lyase | 3-Phospho-D-erythronate <=> H2O + Phosphoenol-4-deoxy-3-tetrulosonate | cytosol | 4.2.1.11 | NODE_5_length_175385_cov_428.275281_133231_134514 | -